One subsystem of Lactococcus lactis subsp cremoris UC509 9 (ModelSEED/AGORA2_models), a genome-scale metabolic model of Lactococcus lactis: 6 reactions and 7 genes.
The model file names no subsystems; reactions are grouped by the subsystem or pathway that their identifiers have in BiGG, VMH, KEGG or MetaCyc, so a group may be only a fragment of its pathway.

1. 6-phospho-beta-galactosidase, EC 3.2.1.85
   H2O + Lactose 6-phosphate <=> 6-Phospho-D-galactose + D-glucose  (cytoplasm)

2. 6-phospho-beta-galactosidase, EC 3.2.1.85
   H2O + Lactose 6-phosphate <=> 6-Phospho-D-galactose + beta D-glucose  (cytoplasm)
   Genes: UC509_RS11465
   MetaNetX MNXR59466

3. galactose-6-phosphate isomerase, EC 5.3.1.26
   6-Phospho-D-galactose <=> D-Tagatose 6-phosphate  (cytoplasm)
   Genes: UC509_RS11495 or UC509_RS11490
   MetaNetX MNXR55526

4. Galactokinase, EC 2.7.1.6
   ATP + D-Galactose => ADP + D-galactopyranose 1-phosphate + H+  (cytoplasm)
   Genes: UC509_RS09770
   MetaNetX MNXR32659

5. Galactose-1-Phosphate Uridylyltransferase, EC 2.7.7.10, 2.7.7.64
   D-galactopyranose 1-phosphate + H+ + UTP <=> Diphosphate + UDP-D-galactose(2-)  (cytoplasm)
   Genes: UC509_RS04270 or UC509_RS09765
   Rhea 14212; KEGG R00502; MetaNetX MNXR100014

6. UTP-Glucose-1-Phosphate Uridylyltransferase, EC 2.7.7.9
   D-Glucose 1-phosphate + H+ + UTP <=> Diphosphate + UDPglucose  (cytoplasm)
   Genes: UC509_RS06750
   MetaNetX MNXR69105

Subsystem: Galactose metabolism